De Novo Triacylglycerol Biosynthesis TG(18:3(6Z,9Z,12Z)/20:5(5Z,8Z,11Z,14Z,17Z)/22:1(13Z)) (SMP0075768, PW076784)

Organism: Bos taurus
Category: Metabolic

Reactions and transport
1. NADH + Dihydroxyacetone phosphate + Hydrogen Ion => NAD + Glycerol 3-phosphate; catalyst: Glycerol-3-phosphate dehydrogenase [NAD(+)], cytoplasmic (GPD1)
2. gamma-Linolenoyl-CoA + Glycerol 3-phosphate => Coenzyme A + LPA(18:3(6Z,9Z,12Z)/0:0); catalyst: Dihydroxyacetone phosphate acyltransferase (GNPAT)
3. Transport: LPA(18:3(6Z,9Z,12Z)/0:0) [Mitochondrial Outer Membrane] => LPA(18:3(6Z,9Z,12Z)/0:0) [Endoplasmic Reticulum Membrane]
4. Eicosapentaenoyl-CoA + LPA(18:3(6Z,9Z,12Z)/0:0) => Coenzyme A + PA(18:3(6Z,9Z,12Z)/20:5(5Z,8Z,11Z,14Z,17Z)); catalyst: 1-acyl-sn-glycerol-3-phosphate acyltransferase alpha (AGPAT1)
5. Water + PA(18:3(6Z,9Z,12Z)/20:5(5Z,8Z,11Z,14Z,17Z)) => Phosphate + DG(18:3(6Z,9Z,12Z)/20:5(5Z,8Z,11Z,14Z,17Z)/0:0); catalyst: Lipin 1 (LPIN1)
6. DG(18:3(6Z,9Z,12Z)/20:5(5Z,8Z,11Z,14Z,17Z)/0:0) + Erucoyl-CoA => Coenzyme A + TG(18:3(6Z,9Z,12Z)/20:5(5Z,8Z,11Z,14Z,17Z)/22:1(13Z)); catalyst: Diacylglycerol O-acyltransferase 1 (DGAT1)

Linked pathways
Glycolysis via Dihydroxyacetone phosphate

Proteins
Glycerol-3-phosphate dehydrogenase [NAD(+)], cytoplasmic (GPD1, Q5EA88); Dihydroxyacetone phosphate acyltransferase (GNPAT, A4IF87); Lipin 1 (LPIN1, E1BPE8); Diacylglycerol O-acyltransferase 1 (DGAT1, Q8MK44); 1-acyl-sn-glycerol-3-phosphate acyltransferase alpha (AGPAT1, Q95JH2)

Metabolites
Coenzyme A; DG(18:3(6Z,9Z,12Z)/20:5(5Z,8Z,11Z,14Z,17Z)/0:0); Dihydroxyacetone phosphate; Eicosapentaenoyl-CoA; Erucoyl-CoA; Glycerol 3-phosphate; Hydrogen Ion; LPA(18:3(6Z,9Z,12Z)/0:0); NAD; NADH; PA(18:3(6Z,9Z,12Z)/20:5(5Z,8Z,11Z,14Z,17Z)); Phosphate; TG(18:3(6Z,9Z,12Z)/20:5(5Z,8Z,11Z,14Z,17Z)/22:1(13Z)); Water; gamma-Linolenoyl-CoA

Summary
A triglyceride (TG, triacylglycerol, TAG, or triacylglyceride) is an ester derived from glycerol and three fatty acids. Triglycerides are the main constituents of body fat in humans and other animals, as well as vegetable fat. They are also present in the blood to enable the bidirectional transference of adipose fat and blood glucose from the liver, and are a major component of human skin oils (Wikipedia). De novo biosynthesis of triglycerides is also known as the phosphatidic acid pathway, and it is mainly associated with the liver and adipose tissue. All membrane-localized enzymes are coloured dark green in the image. First, dihydroxyacetone phosphate (or glycerone phosphate) from glycolysis is used by the cytosolic enzyme glycerol-3-phosphate dehydrogenase [NAD(+)] to synthesize sn-glycerol 3-phosphate. Second, the mitochondrial outer membrane enzyme glycerol-3-phosphate acyltransferase esterifies an acyl-group to the sn-1 position of sn-glycerol 3-phosphate to form 1-acyl-sn-glycerol 3-phosphate (lysophosphatidic acid or LPA). The next three steps are localized to the endoplasmic reticulum membrane. The enzyme 1-acyl-sn-glycerol-3-phosphate acyltransferase converts LPA into phosphatidic acid (1,2-diacyl-sn-glycerol 3-phosphate) by esterifying an acyl-group to the sn-2 position of the glycerol backbone. Next, magnesium-dependent phosphatidate phosphatase catalyzes the conversion of phosphatidic acid into diacylglycerol. Last, the enzyme diacylglycerol O-acyltransferase synthesizes triacylglycerol from diacylglycerol and a fatty acyl-CoA.